Butanoate metabolism in an organism or community that the file does not name
Subsystem of Model Exported from COBRA Toolbox (emilpaulitz/PCM), a genome-scale metabolic model of an organism or community that the file does not name. It holds 15 reactions and 5 genes.

1. pyruvate:pyruvate acetaldehydetransferase (decarboxylating); (R00226), EC 2.2.1.6
   2 Pyruvate + H+, proton -> 2-Acetolactate + CO2, carbon dioxide  (chloroplast)
   Genes: ATKyr_1_3G43920

2. L-glutamate 1-carboxy-lyase (4-aminobutanoate-forming) (R00261)
   Glutamate + H+, proton -> 4-Aminobutanoate + CO2, carbon dioxide  (chloroplast)
   Note: Evidence and GPR from Uniprot or BRENDA

3. 4-aminobutanoate:2-oxoglutarate aminotransferase (R01648)
   alpha-Ketoglutarate, 2-Oxoglutarate + H+, proton + 4-Aminobutanoate -> Glutamate + Succinate semialdehyde  (chloroplast)
   Note: Evidence and GPR from Uniprot or BRENDA

4. 4-aminobutanoate:2-oxoglutarate aminotransferase (reversible) (R01648_REV)
   Glutamate + Succinate semialdehyde -> alpha-Ketoglutarate, 2-Oxoglutarate + H+, proton + 4-Aminobutanoate  (chloroplast)
   Note: Evidence and GPR from Uniprot or BRENDA

5. rxn02527 (R03544_EXP_1)
   NADH + H+, proton + Butanal -> 1-Butanol + NAD+  (chloroplast)
   Genes: ATKyr_1_1G37900
   Note: Imported from aragem model, gpr from Uniprot

6. rxn02527 (R03544_EXP_2)
   NADH + H+, proton + Butanal -> 1-Butanol + NAD+  (chloroplast)
   Genes: ATKyr_1_3G53590
   Note: Imported from aragem model, gpr from Uniprot

7. rxn02527 (R03544_EXP_3)
   NADH + H+, proton + Butanal -> 1-Butanol + NAD+  (chloroplast)
   Genes: ATKyr_1_4G27060
   Note: Imported from aragem model, gpr from Uniprot

8. rxn02527 (R03544_EXP_4)
   NADH + H+, proton + Butanal -> 1-Butanol + NAD+  (chloroplast)
   Genes: ATKyr_1_5G13660
   Note: Imported from aragem model, gpr from Uniprot

9. rxn02528 (R03545_EXP_1)
   NADPH + H+, proton + Butanal -> NADP+ + 1-Butanol  (chloroplast)
   Genes: ATKyr_1_1G37900
   Note: Imported from aragem model, gpr from Uniprot

10. rxn02528 (R03545_EXP_2)
   NADPH + H+, proton + Butanal -> NADP+ + 1-Butanol  (chloroplast)
   Genes: ATKyr_1_3G53590
   Note: Imported from aragem model, gpr from Uniprot

11. rxn02528 (R03545_EXP_3)
   NADPH + H+, proton + Butanal -> NADP+ + 1-Butanol  (chloroplast)
   Genes: ATKyr_1_4G27060
   Note: Imported from aragem model, gpr from Uniprot

12. rxn02528 (R03545_EXP_4)
   NADPH + H+, proton + Butanal -> NADP+ + 1-Butanol  (chloroplast)
   Genes: ATKyr_1_5G13660
   Note: Imported from aragem model, gpr from Uniprot

13. succinate-semialdehyde:NAD+ oxidoreductase (R00713)
   H2O, water + Succinate semialdehyde + NAD+ -> NADH + Succinate + H+, proton  (chloroplast)
   Note: Evidence and GPR from Uniprot or BRENDA

14. (S)-3-hydroxy-3-methylglutaryl-CoA acetoacetate-lyase (acetyl-CoA-forming) (R01360)
   (S)-3-Hydroxy-3-methylglutaryl-CoA -> [FA0705] CoA 2:0 [Acetyl coenzyme A] + 4 H+, proton + Acetoacetate  (chloroplast)
   Note: Evidence and GPR from Uniprot or BRENDA

15. acetyl-CoA:acetoacetyl-CoA C-acetyltransferase (thioester-hydrolysing, carboxymethyl-forming) (R01978)
   H2O, water + [FA0705] CoA 2:0 [Acetyl coenzyme A] + Acetoacetyl-CoA -> (S)-3-Hydroxy-3-methylglutaryl-CoA + CoA  (chloroplast)
   Note: Evidence and GPR from Uniprot or BRENDA